Pathway: Biosynthesis of secondary metabolites - Vibrio kanaloae (part 3 of 3)
KEGG pathway vka01110
Organism: Vibrio kanaloae (Prokaryotes > Bacteria > other Gammaproteobacteria > Vibrio)
Projected from a reference pathway through KEGG orthologs, so not all of it need apply to this organism.

Further reactions
- L-Proline <=> (S)-1-Pyrroline-5-carboxylate. L-Proline + NAD+ <=> (S)-1-Pyrroline-5-carboxylate + NADH + H+ (R01248, EC 1.5.1.2). Catalysed by pyrroline-5-carboxylate reductase: BTD91_08500.
- L-Proline <=> (S)-1-Pyrroline-5-carboxylate. L-Proline + NADP+ <=> (S)-1-Pyrroline-5-carboxylate + NADPH + H+ (R01251, EC 1.5.1.2). Catalysed by pyrroline-5-carboxylate reductase: BTD91_08500.
- L-Proline <=> (S)-1-Pyrroline-5-carboxylate. L-Proline + Quinone <=> (S)-1-Pyrroline-5-carboxylate + Hydroquinone (R01253, EC 1.5.5.2). Catalysed by RHH-type transcriptional regulator, proline utilization regulon repressor / proline dehydrogenase / delta 1-pyrroline-5-carboxylate dehydrogenase: putA (BTD91_17375).
- ATP + Glycerol <=> ADP + sn-Glycerol 3-phosphate (R00847, EC 2.7.1.30). Catalysed by glycerol kinase: glpK (BTD91_17840).
- Links Triacylglycerol and 1,2-Diacyl-sn-glycerol. Triacylglycerol + H2O <=> 1,2-Diacyl-sn-glycerol + Fatty acid (R02250, EC 3.1.1.3). Catalysed by triacylglycerol lipase: BTD91_18170.
- CDP-diacylglycerol <=> Phosphatidylserine. CDP-diacylglycerol + L-Serine <=> CMP + Phosphatidylserine (R01800, EC 2.7.8.8). Catalysed by CDP-diacylglycerol---serine O-phosphatidyltransferase: pssA (BTD91_07115).
- Phosphatidylserine <=> Phosphatidylethanolamine. Phosphatidylserine <=> Phosphatidylethanolamine + CO2 (R02055, EC 4.1.1.65). Catalysed by phosphatidylserine decarboxylase: psd (BTD91_05150).
- Phosphatidate <=> CDP-diacylglycerol. CTP + Phosphatidate <=> Diphosphate + CDP-diacylglycerol (R01799, EC 2.7.7.41). Catalysed by phosphatidate cytidylyltransferase: BTD91_02785.
- Phosphatidate <=> 1-Acyl-sn-glycerol 3-phosphate. Phosphatidate + CoA <=> 1-Acyl-sn-glycerol 3-phosphate + Acyl-CoA (R02241, EC 2.3.1.51). Catalysed by 1-acyl-sn-glycerol-3-phosphate acyltransferase: BTD91_08225, BTD91_09675.
- 1,2-Diacyl-sn-glycerol <=> Phosphatidate. ATP + 1,2-Diacyl-sn-glycerol <=> ADP + Phosphatidate (R02240, EC 2.7.1.107). Catalysed by diacylglycerol kinase (ATP): BTD91_06980.
- ADP <=> ATP. ATP + NDP <=> ADP + Nucleoside triphosphate (R00331, EC 2.7.4.6). Catalysed by nucleoside-diphosphate kinase: ndk (BTD91_03315).
- L-Glutamate 5-semialdehyde <=> L-Glutamyl 5-phosphate. L-Glutamate 5-semialdehyde + Orthophosphate + NADP+ <=> L-Glutamyl 5-phosphate + NADPH + H+ (R03313, EC 1.2.1.41). Catalysed by glutamate-5-semialdehyde dehydrogenase: BTD91_03090.
- N-Acetyl-L-glutamate 5-semialdehyde <=> N-Acetyl-L-glutamate 5-phosphate. N-Acetyl-L-glutamate 5-semialdehyde + Orthophosphate + NADP+ <=> N-Acetyl-L-glutamate 5-phosphate + NADPH + H+ (R03443, EC 1.2.1.38). Catalysed by N-acetyl-gamma-glutamyl-phosphate reductase: argC (BTD91_07555).
- sn-Glycerol 3-phosphate <=> Glycerone phosphate. sn-Glycerol 3-phosphate + NAD+ <=> Glycerone phosphate + NADH + H+ (R00842, EC 1.1.1.94). Catalysed by glycerol-3-phosphate dehydrogenase (NAD(P)+): gpsA (BTD91_05475).
- sn-Glycerol 3-phosphate <=> Glycerone phosphate. sn-Glycerol 3-phosphate + NADP+ <=> Glycerone phosphate + NADPH + H+ (R00844, EC 1.1.1.94). Catalysed by glycerol-3-phosphate dehydrogenase (NAD(P)+): gpsA.
- sn-Glycerol 3-phosphate <=> Glycerone phosphate. sn-Glycerol 3-phosphate + FAD <=> Glycerone phosphate + FADH2 (R00848, EC 1.1.5.3). Catalysed by glycerol-3-phosphate dehydrogenase: glpD (BTD91_17830).
- sn-Glycerol 3-phosphate <=> 1-Acyl-sn-glycerol 3-phosphate. sn-Glycerol 3-phosphate + Acyl-CoA <=> 1-Acyl-sn-glycerol 3-phosphate + CoA (R00851, EC 2.3.1.15). Catalysed by glycerol-3-phosphate O-acyltransferase: plsB (BTD91_06975).
- sn-Glycerol 3-phosphate <=> 1-Acyl-sn-glycerol 3-phosphate. Acyl phosphate + sn-Glycerol 3-phosphate <=> 1-Acyl-sn-glycerol 3-phosphate + Orthophosphate (R12241, EC 2.3.1.275). Catalysed by acyl phosphate:glycerol-3-phosphate acyltransferase: plsY (BTD91_04320).
- D-Ribulose 5-phosphate <=> D-Xylulose 5-phosphate (R01529, EC 5.1.3.1). Catalysed by ribulose-phosphate 3-epimerase: BTD91_07650.
- 2-Polyprenyl-6-methoxyphenol <=> 2-Polyprenyl-6-methoxy-1,4-benzoquinone. 2-Polyprenyl-6-methoxyphenol + Oxygen <=> 2-Polyprenyl-6-methoxy-1,4-benzoquinone + H2O (R08773, EC 1.14.13.-). Catalysed by 2-octaprenyl-6-methoxyphenol hydroxylase: ubiH.
- 2-Polyprenyl-6-methoxy-1,4-benzoquinone <=> 2-Polyprenyl-3-methyl-6-methoxy-1,4-benzoquinone. 2-Polyprenyl-6-methoxy-1,4-benzoquinone + S-Adenosyl-L-methionine <=> 2-Polyprenyl-3-methyl-6-methoxy-1,4-benzoquinone + S-Adenosyl-L-homocysteine (R08774). Catalysed by demethylmenaquinone methyltransferase / 2-methoxy-6-polyprenyl-1,4-benzoquinol methylase: ubiE.
- 2-Polyprenyl-3-methyl-6-methoxy-1,4-benzoquinone <=> 2-Polyprenyl-3-methyl-5-hydroxy-6-methoxy-1,4-benzoquinone. 2-Polyprenyl-3-methyl-6-methoxy-1,4-benzoquinone + Reduced acceptor + Oxygen <=> 2-Polyprenyl-3-methyl-5-hydroxy-6-methoxy-1,4-benzoquinone + Acceptor + H2O (R08775, EC 1.14.13.-). Catalysed by 3-demethoxyubiquinol 3-hydroxylase: BTD91_10115.
- D-Fructose 6-phosphate <=> D-Fructose 1,6-bisphosphate. ATP + D-Fructose 6-phosphate <=> ADP + D-Fructose 1,6-bisphosphate (R00756, EC 2.7.1.11). Catalysed by 6-phosphofructokinase 1: pfkA (BTD91_07435).
- D-Fructose 1,6-bisphosphate <=> Glycerone phosphate + D-Glyceraldehyde 3-phosphate (R01068, EC 4.1.2.13). Catalysed by fructose-bisphosphate aldolase, class II: fbaA (BTD91_08590).
- D-Glyceraldehyde 3-phosphate <=> Glycerone phosphate (R01015, EC 5.3.1.1). Catalysed by triosephosphate isomerase (TIM): tpiA (BTD91_07440).
- D-Glyceraldehyde 3-phosphate <=> 3-Phospho-D-glyceroyl phosphate. D-Glyceraldehyde 3-phosphate + Orthophosphate + NAD+ <=> 3-Phospho-D-glyceroyl phosphate + NADH + H+ (R01061, EC 1.2.1.12). Catalysed by glyceraldehyde 3-phosphate dehydrogenase (phosphorylating): gap (BTD91_01880), BTD91_15620.
- D-Glyceraldehyde 3-phosphate + D-Fructose 6-phosphate <=> D-Erythrose 4-phosphate + D-Xylulose 5-phosphate. D-Fructose 6-phosphate + D-Glyceraldehyde 3-phosphate <=> D-Erythrose 4-phosphate + D-Xylulose 5-phosphate (R01067, EC 2.2.1.1). Catalysed by transketolase: tkt (BTD91_08565), tkt (BTD91_19250).
- D-Glyceraldehyde 3-phosphate + Sedoheptulose 7-phosphate <=> D-Xylulose 5-phosphate + D-Ribose 5-phosphate. Sedoheptulose 7-phosphate + D-Glyceraldehyde 3-phosphate <=> D-Ribose 5-phosphate + D-Xylulose 5-phosphate (R01641, EC 2.2.1.1). Catalysed by transketolase: tkt.
- D-Ribose 5-phosphate <=> 5-Phospho-alpha-D-ribose 1-diphosphate. ATP + D-Ribose 5-phosphate <=> AMP + 5-Phospho-alpha-D-ribose 1-diphosphate (R01049, EC 2.7.6.1). Catalysed by ribose-phosphate pyrophosphokinase: BTD91_10230.
- D-Ribose 5-phosphate <=> D-Ribulose 5-phosphate (R01056, EC 5.3.1.6). Catalysed by ribose 5-phosphate isomerase A: rpiA (BTD91_08625).
- D-Glyceraldehyde 3-phosphate + Sedoheptulose 7-phosphate <=> D-Erythrose 4-phosphate + D-Fructose 6-phosphate. Sedoheptulose 7-phosphate + D-Glyceraldehyde 3-phosphate <=> D-Erythrose 4-phosphate + D-Fructose 6-phosphate (R08575, EC 2.2.1.2). Catalysed by transaldolase: tal (BTD91_19255).
- D-Fructose 6-phosphate <=> D-Fructose 1,6-bisphosphate. D-Fructose 1,6-bisphosphate + H2O <=> D-Fructose 6-phosphate + Orthophosphate (R00762, EC 3.1.3.11). Catalysed by fructose-1,6-bisphosphatase II: glpX (BTD91_07465); fructose-1,6-bisphosphatase I: fbp (BTD91_08090).
- L-2-Aminoadipate <=> 2-Oxoadipate. L-2-Aminoadipate + 2-Oxoglutarate <=> 2-Oxoadipate + L-Glutamate (R01939, EC 2.6.1.39). Catalysed by 2-aminoadipate transaminase: BTD91_16740.
- 2-Oxoadipate <=> Glutaryl-CoA. 2-Oxoadipate + CoA + NAD+ <=> Glutaryl-CoA + CO2 + NADH + H+ (R01933, EC 1.2.1.-). Catalysed by dihydrolipoyl dehydrogenase: BTD91_07585, lpdA; 2-oxoglutarate dehydrogenase E2 component (dihydrolipoamide succinyltransferase): odhB.
- Indole <=> L-Tryptophan. L-Serine + Indole <=> L-Tryptophan + H2O (R00674, EC 4.2.1.20). Catalysed by tryptophan synthase alpha chain: trpA; tryptophan synthase beta chain: trpB.
- L-Arginine <=> L-Citrulline. L-Arginine + H2O <=> L-Citrulline + Ammonia (R00552, EC 3.5.3.6). Catalysed by arginine deiminase: arcA (BTD91_07380), arcA (BTD91_08250).
- L-Arginine <=> Agmatine. L-Arginine <=> Agmatine + CO2 (R00566, EC 4.1.1.19). Catalysed by arginine decarboxylase: speA (BTD91_00305).
- Agmatine <=> Putrescine. Agmatine + H2O <=> Putrescine + Urea (R01157, EC 3.5.3.11). Catalysed by agmatinase: speB (BTD91_00300).
- Agmatine <=> N-Carbamoylputrescine. Agmatine + H2O <=> N-Carbamoylputrescine + Ammonia (R01416, EC 3.5.3.12). Catalysed by agmatine deiminase: aguA (BTD91_16550).
- Prephenate <=> 3-(4-Hydroxyphenyl)pyruvate. Prephenate + NAD+ <=> 3-(4-Hydroxyphenyl)pyruvate + CO2 + NADH + H+ (R01728, EC 1.3.1.12). Catalysed by chorismate mutase / prephenate dehydrogenase: tyrA.
- Isocitrate <=> Oxalosuccinate. Isocitrate + NADP+ <=> Oxalosuccinate + NADPH + H+ (R01899, EC 1.1.1.42). Catalysed by isocitrate dehydrogenase: BTD91_01240.
- Oxalosuccinate <=> 2-Oxoglutarate. Oxalosuccinate <=> 2-Oxoglutarate + CO2 (R00268, EC 1.1.1.42). Catalysed by isocitrate dehydrogenase: BTD91_01240.
- (S)-Malate <=> Fumarate. (S)-Malate <=> Fumarate + H2O (R01082, EC 4.2.1.2). Catalysed by fumarate hydratase, class I: BTD91_12530; fumarate hydratase, class II: BTD91_07320; fumarate hydratase E: BTD91_17615.
- D-Glucose 1-phosphate <=> alpha-D-Glucose 6-phosphate (R00959, EC 5.4.2.2). Catalysed by phosphoglucomutase: pgm (BTD91_02245).
- alpha-D-Glucose 6-phosphate <=> beta-D-Glucose 6-phosphate (R02739, EC 5.1.3.15, 5.3.1.9). Catalysed by glucose-6-phosphate 1-epimerase: BTD91_01885; glucose-6-phosphate isomerase: pgi (BTD91_04950).
- beta-D-Glucose 6-phosphate <=> D-Glucono-1,5-lactone 6-phosphate. beta-D-Glucose 6-phosphate + NADP+ <=> D-Glucono-1,5-lactone 6-phosphate + NADPH + H+ (R02736, EC 1.1.1.363, 1.1.1.49). Catalysed by glucose-6-phosphate 1-dehydrogenase: BTD91_00125.
- D-Glucono-1,5-lactone 6-phosphate <=> 6-Phospho-D-gluconate. D-Glucono-1,5-lactone 6-phosphate + H2O <=> 6-Phospho-D-gluconate (R02035, EC 3.1.1.31). Catalysed by 6-phosphogluconolactonase: pgl (BTD91_00120); 6-phosphogluconolactonase: BTD91_10120.
- 6-Phospho-D-gluconate <=> D-Ribulose 5-phosphate. 6-Phospho-D-gluconate + NADP+ <=> D-Ribulose 5-phosphate + CO2 + NADPH + H+ (R01528, EC 1.1.1.44). Catalysed by 6-phosphogluconate dehydrogenase: gnd (BTD91_00115), gndA (BTD91_15370).
- 6-Phospho-D-gluconate <=> D-Ribulose 5-phosphate. 6-Phospho-D-gluconate + NAD+ <=> D-Ribulose 5-phosphate + CO2 + NADH + H+ (R10221, EC 1.1.1.343). Catalysed by 6-phosphogluconate dehydrogenase: gnd, gndA.
- beta-D-Glucose 6-phosphate <=> D-Glucono-1,5-lactone 6-phosphate. beta-D-Glucose 6-phosphate + NAD+ <=> D-Glucono-1,5-lactone 6-phosphate + NADH + H+ (R10907, EC 1.1.1.363). Catalysed by glucose-6-phosphate 1-dehydrogenase: BTD91_00125.
- alpha-D-Glucose 6-phosphate <=> beta-D-Fructose 6-phosphate (R02740, EC 5.3.1.9). Catalysed by glucose-6-phosphate isomerase: pgi.
- alpha-D-Glucose 6-phosphate <=> D-Fructose 6-phosphate (R13199, EC 5.3.1.9). Catalysed by glucose-6-phosphate isomerase: pgi.
- D-Glucose 1-phosphate <=> D-Glucose 6-phosphate (R08639, EC 5.4.2.2). Catalysed by phosphoglucomutase: pgm.
- D-Gluconic acid <=> 6-Phospho-D-gluconate. ATP + D-Gluconic acid <=> ADP + 6-Phospho-D-gluconate (R01737, EC 2.7.1.12). Catalysed by gluconokinase: BTD91_15375.
- D-Glucose 6-phosphate <=> D-Fructose 6-phosphate (R00771, EC 5.3.1.9). Catalysed by glucose-6-phosphate isomerase: pgi.
- 1D-myo-Inositol 3-phosphate <=> myo-Inositol. 1D-myo-Inositol 3-phosphate + H2O <=> myo-Inositol + Orthophosphate (R01187, EC 3.1.3.25). Catalysed by myo-inositol-1(or 4)-monophosphatase: suhB (BTD91_03370).
- Starch <=> D-Glucose 1-phosphate. Starch + Orthophosphate <=> Amylose + D-Glucose 1-phosphate (R02111, EC 2.4.1.1). Catalysed by glycogen phosphorylase: BTD91_18080; 4-alpha-glucanotransferase: malQ (BTD91_18085); pullulanase: pulA (BTD91_17985).
- Starch <=> Maltose + Dextrin. Starch <=> Dextrin + Maltose (R02112, EC 3.2.1.1). Catalysed by alpha-amylase: BTD91_06200, BTD91_18565, BTD91_19055.
- Maltodextrin <=> Maltose. Maltodextrin + H2O <=> Maltose (R11262, EC 3.2.1.1). Catalysed by alpha-amylase: BTD91_06200, BTD91_18565, BTD91_19055.
- L-Homoserine <=> O-Succinyl-L-homoserine. Succinyl-CoA + L-Homoserine <=> CoA + O-Succinyl-L-homoserine (R01777, EC 2.3.1.46). Catalysed by homoserine O-succinyltransferase/O-acetyltransferase: metA (BTD91_13090).
- O-Succinyl-L-homoserine <=> Succinate + L-Cystathionine. O-Succinyl-L-homoserine + L-Cysteine <=> L-Cystathionine + Succinate (R03260, EC 2.5.1.48). Catalysed by cystathionine gamma-synthase: BTD91_07525.
- Succinate <=> Succinyl-CoA. ATP + Succinate + CoA <=> ADP + Orthophosphate + Succinyl-CoA (R00405, EC 6.2.1.5). Catalysed by succinyl-CoA synthetase alpha subunit: sucD (BTD91_02190); succinyl-CoA synthetase beta subunit: sucC (BTD91_02195).
- Succinate <=> Fumarate. Quinone + Succinate <=> Hydroquinone + Fumarate (R02164, EC 1.3.5.1). Catalysed by succinate dehydrogenase flavoprotein subunit: sdhA (BTD91_02215); succinate dehydrogenase iron-sulfur subunit: BTD91_02210; succinate dehydrogenase cytochrome b subunit: sdhC (BTD91_02225); succinate dehydrogenase membrane anchor subunit: sdhD (BTD91_02220); succinate dehydrogenase flavoprotein subunit: frdA (BTD91_05175); succinate dehydrogenase iron-sulfur subunit: BTD91_05180; succinate dehydrogenase subunit C: frdC (BTD91_05185); succinate dehydrogenase subunit D: frdD (BTD91_05190).
- L-Threonine <=> Glycine. L-Threonine <=> Glycine + Acetaldehyde (R00751, EC 4.1.2.48). Catalysed by threonine aldolase: ltaE (BTD91_19745).
- L-Threonine <=> 2-Oxobutanoate. L-Threonine <=> 2-Oxobutanoate + Ammonia (R00996, EC 4.3.1.19). Catalysed by threonine dehydratase: ilvA.
- Penicillin <=> Penicilloic acid. Penicillin + H2O <=> Penicilloic acid (R06363, EC 3.5.2.6). Catalysed by beta-lactamase class A: bla (BTD91_14675).
- Fe-coproporphyrin III <=> Coproporphyrin III. Fe-coproporphyrin III + 2 H+ <=> Coproporphyrin III + Fe2+ (R11329, EC 4.99.1.9). Catalysed by protoporphyrin/coproporphyrin ferrochelatase: hemH.
- Aminofructose 6-phosphate <=> Iminoerythrose 4-phosphate. Aminofructose 6-phosphate + D-Ribose 5-phosphate <=> Iminoerythrose 4-phosphate + Sedoheptulose 7-phosphate (R06590, EC 2.2.1.1). Catalysed by transketolase: tkt.
- AMP <=> ADP. ATP + AMP <=> 2 ADP (R00127, EC 2.7.4.3). Catalysed by adenylate kinase: adk (BTD91_02325).
- IMP <=> 1-(5'-Phosphoribosyl)-5-formamido-4-imidazolecarboxamide. IMP + H2O <=> 1-(5'-Phosphoribosyl)-5-formamido-4-imidazolecarboxamide (R01127, EC 3.5.4.10). Catalysed by phosphoribosylaminoimidazolecarboxamide formyltransferase / IMP cyclohydrolase: purH (BTD91_07255).
- IMP <=> Xanthosine 5'-phosphate. IMP + NAD+ + H2O <=> Xanthosine 5'-phosphate + NADH + H+ (R01130, EC 1.1.1.205). Catalysed by IMP dehydrogenase: guaB (BTD91_03195).
- Xanthosine 5'-phosphate <=> Xanthine. Xanthosine 5'-phosphate + Diphosphate <=> Xanthine + 5-Phospho-alpha-D-ribose 1-diphosphate (R02142, EC 2.4.2.22, 2.4.2.8). Catalysed by hypoxanthine phosphoribosyltransferase: hpt (BTD91_09130); xanthine phosphoribosyltransferase: tet(34) (BTD91_03110).
- Xanthosine 5'-phosphate <=> Xanthosine. Xanthosine 5'-phosphate + H2O <=> Xanthosine + Orthophosphate (R02719, EC 3.1.3.5). Catalysed by 5'-nucleotidase: BTD91_20375; 5'/3'-nucleotidase: surE (BTD91_08790); 5'-nucleotidase / UDP-sugar diphosphatase: BTD91_09850.
- Xanthosine <=> Xanthine. Xanthosine + Orthophosphate <=> Xanthine + alpha-D-Ribose 1-phosphate (R02297, EC 2.4.2.1). Catalysed by purine-nucleoside phosphorylase: deoD (BTD91_09515), deoD (BTD91_18145); purine/pyrimidine-nucleoside phosphorylase: BTD91_16790.
- L-Asparagine <=> L-Aspartate. L-Asparagine + H2O <=> L-Aspartate + Ammonia (R00485, EC 3.5.1.1). Catalysed by L-asparaginase: ansA (BTD91_01860); L-asparaginase / beta-aspartyl-peptidase: BTD91_07745.
- Sulfate <=> Adenylyl sulfate. ATP + Sulfate <=> Diphosphate + Adenylyl sulfate (R00529, EC 2.7.7.4). Catalysed by sulfate adenylyltransferase subunit 1: cysN (BTD91_08015); sulfate adenylyltransferase subunit 2: cysD (BTD91_08010).
- L-Asparagine <=> L-Aspartate. ATP + L-Aspartate + L-Glutamine + H2O <=> AMP + Diphosphate + L-Asparagine + L-Glutamate (R00578, EC 6.3.5.4). Catalysed by asparagine synthase (glutamine-hydrolysing): asnB (BTD91_02305).
- N-Acetylornithine <=> L-Ornithine. N-Acetylornithine + H2O <=> Acetate + L-Ornithine (R00669, EC 3.5.1.16). Catalysed by acetylornithine deacetylase: argE (BTD91_07550).
- Ethanol <=> Acetaldehyde. Ethanol + NAD+ <=> Acetaldehyde + NADH + H+ (R00754, EC 1.1.1.1). Catalysed by S-(hydroxymethyl)glutathione dehydrogenase / alcohol dehydrogenase: BTD91_16330; acetaldehyde dehydrogenase / alcohol dehydrogenase: adhE (BTD91_01765); alcohol dehydrogenase: yiaY (BTD91_14980).
- 5-Phosphoribosylamine <=> 5-Phospho-alpha-D-ribose 1-diphosphate. 5-Phosphoribosylamine + Diphosphate + L-Glutamate <=> L-Glutamine + 5-Phospho-alpha-D-ribose 1-diphosphate + H2O (R01072, EC 2.4.2.14). Catalysed by amidophosphoribosyltransferase: purF (BTD91_01970).
- L-Leucine <=> 4-Methyl-2-oxopentanoate. L-Leucine + 2-Oxoglutarate <=> 4-Methyl-2-oxopentanoate + L-Glutamate (R01090, EC 2.6.1.42). Catalysed by branched-chain amino acid aminotransferase: BTD91_06375.
- Butanoyl-CoA <=> Crotonoyl-CoA. Butanoyl-CoA + NAD+ <=> Crotonoyl-CoA + NADH + H+ (R01171, EC 1.3.1.44). Catalysed by enoyl-[acyl-carrier protein] reductase / trans-2-enoyl-CoA reductase (NAD+): BTD91_12340, BTD91_20255.
- alpha-D-Glucose <=> beta-D-Glucose (R01602, EC 5.1.3.3). Catalysed by aldose 1-epimerase: galM (BTD91_03160), galM (BTD91_17505).
- Apo-[acyl-carrier protein] <=> Acyl-carrier protein. CoA + Apo-[acyl-carrier protein] <=> Adenosine 3',5'-bisphosphate + Acyl-carrier protein (R01625, EC 2.7.8.7). Catalysed by holo-[acyl-carrier protein] synthase: BTD91_08735.
- (S)-3-Hydroxybutanoyl-CoA <=> Acetoacetyl-CoA. (S)-3-Hydroxybutanoyl-CoA + NAD+ <=> Acetoacetyl-CoA + NADH + H+ (R01975, EC 1.1.1.35). Catalysed by 3-hydroxyacyl-CoA dehydrogenase / enoyl-CoA hydratase / 3-hydroxybutyryl-CoA epimerase: fadJ (BTD91_10805); 3-hydroxyacyl-CoA dehydrogenase / enoyl-CoA hydratase / 3-hydroxybutyryl-CoA epimerase / enoyl-CoA isomerase: fadB (BTD91_06150).
- N-Acetylornithine <=> N-Acetyl-L-glutamate 5-semialdehyde. N-Acetylornithine + 2-Oxoglutarate <=> N-Acetyl-L-glutamate 5-semialdehyde + L-Glutamate (R02283, EC 2.6.1.11). Catalysed by acetylornithine/N-succinyldiaminopimelate aminotransferase: BTD91_07675.
- (S)-3-Hydroxybutanoyl-CoA <=> Crotonoyl-CoA. (S)-3-Hydroxybutanoyl-CoA <=> Crotonoyl-CoA + H2O (R03026, EC 4.2.1.17). Catalysed by 3-hydroxyacyl-CoA dehydrogenase / enoyl-CoA hydratase / 3-hydroxybutyryl-CoA epimerase: fadJ; 3-hydroxyacyl-CoA dehydrogenase / enoyl-CoA hydratase / 3-hydroxybutyryl-CoA epimerase / enoyl-CoA isomerase: fadB.
- 5-Phosphoribosylamine <=> 5'-Phosphoribosylglycinamide. ATP + 5-Phosphoribosylamine + Glycine <=> ADP + Orthophosphate + 5'-Phosphoribosylglycinamide (R04144, EC 6.3.4.13). Catalysed by phosphoribosylamine---glycine ligase: purD (BTD91_07250).
- 5'-Phosphoribosylglycinamide <=> 5'-Phosphoribosyl-N-formylglycinamide. 10-Formyltetrahydrofolate + 5'-Phosphoribosylglycinamide <=> Tetrahydrofolate + 5'-Phosphoribosyl-N-formylglycinamide (R04325, EC 2.1.2.2). Catalysed by phosphoribosylglycinamide formyltransferase 1: purN (BTD91_02655).
- 5'-Phosphoribosyl-N-formylglycinamide <=> 2-(Formamido)-N1-(5'-phosphoribosyl)acetamidine. ATP + 5'-Phosphoribosyl-N-formylglycinamide + L-Glutamine + H2O <=> ADP + Orthophosphate + 2-(Formamido)-N1-(5'-phosphoribosyl)acetamidine + L-Glutamate (R04463, EC 6.3.5.3). Catalysed by phosphoribosylformylglycinamidine synthase: purL (BTD91_09840).
- 2-(Formamido)-N1-(5'-phosphoribosyl)acetamidine <=> Aminoimidazole ribotide. ATP + 2-(Formamido)-N1-(5'-phosphoribosyl)acetamidine <=> ADP + Orthophosphate + Aminoimidazole ribotide (R04208, EC 6.3.3.1). Catalysed by phosphoribosylformylglycinamidine cyclo-ligase: purM (BTD91_02650).
- Aminoimidazole ribotide <=> 5-Carboxyamino-1-(5-phospho-D-ribosyl)imidazole. ATP + Aminoimidazole ribotide + HCO3- <=> ADP + Orthophosphate + 5-Carboxyamino-1-(5-phospho-D-ribosyl)imidazole (R07404, EC 6.3.4.18). Catalysed by 5-(carboxyamino)imidazole ribonucleotide synthase: BTD91_06485.
- 5-Carboxyamino-1-(5-phospho-D-ribosyl)imidazole <=> 1-(5-Phospho-D-ribosyl)-5-amino-4-imidazolecarboxylate (R07405, EC 5.4.99.18). Catalysed by 5-(carboxyamino)imidazole ribonucleotide mutase: purE (BTD91_06490).
- 1-(5-Phospho-D-ribosyl)-5-amino-4-imidazolecarboxylate <=> 1-(5'-Phosphoribosyl)-5-amino-4-(N-succinocarboxamide)-imidazole. ATP + 1-(5-Phospho-D-ribosyl)-5-amino-4-imidazolecarboxylate + L-Aspartate <=> ADP + Orthophosphate + 1-(5'-Phosphoribosyl)-5-amino-4-(N-succinocarboxamide)-imidazole (R04591, EC 6.3.2.6). Catalysed by phosphoribosylaminoimidazole-succinocarboxamide synthase: BTD91_00445.
- 1-(5'-Phosphoribosyl)-5-amino-4-(N-succinocarboxamide)-imidazole <=> 1-(5'-Phosphoribosyl)-5-amino-4-imidazolecarboxamide. 1-(5'-Phosphoribosyl)-5-amino-4-(N-succinocarboxamide)-imidazole <=> Fumarate + 1-(5'-Phosphoribosyl)-5-amino-4-imidazolecarboxamide (R04559, EC 4.3.2.2). Catalysed by adenylosuccinate lyase: purB (BTD91_11590).
- 1-(5'-Phosphoribosyl)-5-amino-4-imidazolecarboxamide <=> 1-(5'-Phosphoribosyl)-5-formamido-4-imidazolecarboxamide. 10-Formyltetrahydrofolate + 1-(5'-Phosphoribosyl)-5-amino-4-imidazolecarboxamide <=> Tetrahydrofolate + 1-(5'-Phosphoribosyl)-5-formamido-4-imidazolecarboxamide (R04560, EC 2.1.2.3). Catalysed by phosphoribosylaminoimidazolecarboxamide formyltransferase / IMP cyclohydrolase: purH.
- 5'-Phosphoribosylglycinamide <=> 5'-Phosphoribosyl-N-formylglycinamide. Formate + ATP + 5'-Phosphoribosylglycinamide <=> ADP + Orthophosphate + 5'-Phosphoribosyl-N-formylglycinamide (R06974, EC 6.3.1.21). Catalysed by phosphoribosylglycinamide formyltransferase 2: purT (BTD91_12885).
- (2S,3S)-3-Hydroxy-2-methylbutanoyl-CoA <=> 2-Methylacetoacetyl-CoA. (2S,3S)-3-Hydroxy-2-methylbutanoyl-CoA + NAD+ <=> 2-Methylacetoacetyl-CoA + NADH + H+ (R04203, EC 1.1.1.35). Catalysed by 3-hydroxyacyl-CoA dehydrogenase / enoyl-CoA hydratase / 3-hydroxybutyryl-CoA epimerase: fadJ; 3-hydroxyacyl-CoA dehydrogenase / enoyl-CoA hydratase / 3-hydroxybutyryl-CoA epimerase / enoyl-CoA isomerase: fadB.
- (2S,3S)-3-Hydroxy-2-methylbutanoyl-CoA <=> 2-Methylbut-2-enoyl-CoA. (2S,3S)-3-Hydroxy-2-methylbutanoyl-CoA <=> 2-Methylbut-2-enoyl-CoA + H2O (R04204, EC 4.2.1.17). Catalysed by 3-hydroxyacyl-CoA dehydrogenase / enoyl-CoA hydratase / 3-hydroxybutyryl-CoA epimerase: fadJ; 3-hydroxyacyl-CoA dehydrogenase / enoyl-CoA hydratase / 3-hydroxybutyryl-CoA epimerase / enoyl-CoA isomerase: fadB.
- 2-Octaprenyl-6-methoxy-1,4-benzoquinone <=> 2-Octaprenyl-3-methyl-6-methoxy-1,4-benzoquinone. 2-Octaprenyl-6-methoxy-1,4-benzoquinone + S-Adenosyl-L-methionine <=> 2-Octaprenyl-3-methyl-6-methoxy-1,4-benzoquinone + S-Adenosyl-L-homocysteine (R04990). Catalysed by demethylmenaquinone methyltransferase / 2-methoxy-6-polyprenyl-1,4-benzoquinol methylase: ubiE.
- 2-Octaprenyl-3-methyl-5-hydroxy-6-methoxy-1,4-benzoquinone <=> Ubiquinone-8. 2-Octaprenyl-3-methyl-5-hydroxy-6-methoxy-1,4-benzoquinone + S-Adenosyl-L-methionine <=> Ubiquinone-8 + S-Adenosyl-L-homocysteine (R05614, EC 2.1.1.64). Catalysed by 2-polyprenyl-6-hydroxyphenyl methylase / 3-demethylubiquinone-9 3-methyltransferase: ubiG.
- UDP-glucose <=> D-Glucose 1-phosphate. UTP + D-Glucose 1-phosphate <=> Diphosphate + UDP-glucose (R00289, EC 2.7.7.9). Catalysed by UTP--glucose-1-phosphate uridylyltransferase: galU (BTD91_04800).
- D-Fructose <=> D-Fructose 6-phosphate. ATP + D-Fructose <=> ADP + D-Fructose 6-phosphate (R00760, EC 2.7.1.4). Catalysed by fructokinase: BTD91_16390.
- Sucrose <=> D-Fructose. Sucrose + H2O <=> D-Fructose + D-Glucose (R00801, EC 3.2.1.26). Catalysed by beta-fructofuranosidase: BTD91_16385.
- Enzyme N6-(dihydrolipoyl)lysine + NAD+ <=> Enzyme N6-(lipoyl)lysine + NADH + H+ (R07618, EC 1.8.1.4). Catalysed by dihydrolipoyl dehydrogenase: BTD91_07585, lpdA.
- Sinigrin-6-phosphate + H2O <=> Allyl isothiocyanate + Sulfate + D-Glucose 6-phosphate (R13792, EC 3.2.1.86). Catalysed by 6-phospho-beta-glucosidase: BTD91_17770.

Other genes on the map
- glpE (BTD91_06950): thiosulfate sulfurtransferase GlpE [K02439; EC 2.8.1.1]
- plsX (BTD91_01480): phosphate acyltransferase PlsX [K03621; EC 2.3.1.274]
- aguB (BTD91_16555): N-carbamoylputrescine amidase [K12251; EC 3.5.1.53]
- BTD91_09460: SCP2 domain-containing protein [K24843]

Modules complete in this genome
- Valine/isoleucine biosynthesis, pyruvate => valine / 2-oxobutanoate => isoleucine (M00019)
- Cysteine biosynthesis, serine => cysteine (M00021)
- Shikimate pathway, phosphoenolpyruvate + erythrose-4P => chorismate (M00022)
- Tryptophan biosynthesis, chorismate => tryptophan (M00023)
- Phenylalanine biosynthesis, chorismate => phenylpyruvate => phenylalanine (M00024)
- Riboflavin biosynthesis, plants and bacteria, GTP => riboflavin/FMN/FAD (M00125)
- Histidine biosynthesis, PRPP => histidine (M00026)
- Glyoxylate cycle (M00012)
- Menaquinone biosynthesis, chorismate (+ polyprenyl-PP) => menaquinol (M00116)
- Ubiquinone biosynthesis, prokaryotes, chorismate (+ polyprenyl-PP) => ubiquinol (M00117)
- Threonine biosynthesis, aspartate => homoserine => threonine (M00018)
- Heme biosynthesis, plants and bacteria, glutamate => heme (M00121)
- Leucine biosynthesis, 2-oxoisovalerate => 2-oxoisocaproate (M00432)
- dTDP-L-Rha biosynthesis, Glc-1P => dTDP-L-Rha (M00793)
- Aerobactin biosynthesis, lysine => aerobactin (M00918)
- Ubiquinone biosynthesis, O2-independent, prokaryotes, chorismate (+ polyprenyl-PP) => ubiquinol (M00989)

Related pathways
- Glycolysis / Gluconeogenesis; Citrate cycle (TCA cycle); Pentose phosphate pathway; Ascorbate and aldarate metabolism; Mycolic acid biosynthesis; Ubiquinone and other terpenoid-quinone biosynthesis; Arginine biosynthesis; Purine metabolism; Alanine, aspartate and glutamate metabolism; Glycine, serine and threonine metabolism; Monobactam biosynthesis; Cysteine and methionine metabolism; Valine, leucine and isoleucine degradation; Valine, leucine and isoleucine biosynthesis; Lysine biosynthesis; Carbapenem biosynthesis; Histidine metabolism; Tryptophan metabolism; Phenylalanine, tyrosine and tryptophan biosynthesis; Novobiocin biosynthesis; Phosphonate and phosphinate metabolism; Cyanoamino acid metabolism; Starch and sucrose metabolism; Streptomycin biosynthesis; Polyketide sugar unit biosynthesis; Acarbose and validamycin biosynthesis; Glycerophospholipid metabolism; alpha-Linolenic acid metabolism; Glyoxylate and dicarboxylate metabolism; Butanoate metabolism; Riboflavin metabolism; Pantothenate and CoA biosynthesis; Porphyrin metabolism; Terpenoid backbone biosynthesis; Biosynthesis of various other secondary metabolites; Biosynthesis of various plant secondary metabolites
